One subsystem of halo_metacycmodel_80 (Halo-GEM), a genome-scale metabolic model of an organism that the file does not name: 5 reactions and 5 genes.

reaction | equation | compartment | EC | gene rule | PMID
inosine monophosphate cyclohydrolase;IMP cyclohydrolase | IMP + H2O ⇌ 5-formamido-1-(5-phospho-D-ribosyl)-imidazole-4-carboxamide | system | 3.5.4.10 | g0083 | -
5-(carboxyamino)imidazole ribonucleotide synthase | 5-amino-1-(5-phospho-beta-D-ribosyl)imidazole + ATP + hydrogencarbonate → ADP + N5-carboxyaminoimidazole ribonucleotide + 2 H+ + phosphate | system | 6.3.4.18 | g0745 | -
N5-carboxyaminoimidazole ribonucleotide mutase | N5-carboxyaminoimidazole ribonucleotide → 5-amino-1-(5-phospho-D-ribosyl)imidazole-4-carboxylate | system | 5.4.99.18 | g0746 | 8117684
phosphoribosylaminoimidazole-succinocarboxamide synthase;phosphoribosylamidoimidazole-succinocarboxamide synthetase | ATP + L-aspartate + 5-amino-1-(5-phospho-D-ribosyl)imidazole-4-carboxylate → ADP + 5'-phosphoribosyl-4-(N-succinocarboxamide)-5-aminoimidazole + H+ + phosphate | system | 6.3.2.6 | g1165 | -
adenylosuccinate lyase;SAICAR lyase;5'-phosphoribosyl-4-(N-succinocarboxamide)-5-aminoimidazole lyase | 5'-phosphoribosyl-4-(N-succinocarboxamide)-5-aminoimidazole ⇌ 5-amino-1-(5-phospho-D-ribosyl)imidazole-4-carboxamide + fumarate | system | 4.3.2.2 | g3075 | -

Genes: g0083, g0746, g0745, g3075, g1165

Subsystem: inosine-5'-phosphate biosynthesis III